Path2Models BMID000000140612: genome-scale metabolic model of Rhodobacter sphaeroides (strain ATCC 17023 / 2.4.1 / NCIB 8253 / DSM 158)
Generated automatically from KEGG and MetaCyc with the SuBliMinaL Toolbox for the Path2Models project (PMID 24180668). The file also holds 2203 placeholder transport steps without genes, one for each metabolite, which are not listed.

The model has 2279 reactions, 4341 metabolites and 1856 genes. Metabolites by compartment: intracellular 2154, extracellular 2154, biomass 33.
The model assigns no subsystems; reactions are grouped by the KEGG pathway of their KEGG reaction, so a group may be only a fragment of its pathway. Arrows are two-way because the pipeline did not curate directions.

Subsystems (reactions, genes):
- Reactions with no subsystem: 880, 617
- Purine metabolism: 100, 137
- Porphyrin and chlorophyll metabolism: 69, 91
- Pyrimidine metabolism: 67, 79
- Arginine and proline metabolism: 61, 104
- Pyruvate metabolism: 47, 93
- Glycine, serine and threonine metabolism: 45, 76
- Fatty acid biosynthesis: 44, 23
- Glyoxylate and dicarboxylate metabolism: 43, 90
- Glycolysis / Gluconeogenesis: 40, 80
- Cysteine and methionine metabolism: 38, 47
- Amino sugar and nucleotide sugar metabolism: 36, 61
- Carbon fixation pathways in prokaryotes: 36, 82
- Methane metabolism: 34, 80
- Pentose phosphate pathway: 33, 53
- Fatty acid degradation: 33, 40
- Phenylalanine, tyrosine and tryptophan biosynthesis: 33, 46
- Valine, leucine and isoleucine degradation: 32, 46
- Starch and sucrose metabolism: 30, 41
- Alanine, aspartate and glutamate metabolism: 29, 63
- Glycerophospholipid metabolism: 29, 35
- Carotenoid biosynthesis: 28, 11
- Aminoacyl-tRNA biosynthesis: 27, 55
- Citrate cycle (TCA cycle): 26, 44
- One carbon pool by folate: 26, 30
- Fructose and mannose metabolism: 24, 50
- Butanoate metabolism: 24, 60
- Valine, leucine and isoleucine biosynthesis: 24, 35
- Carbon fixation in photosynthetic organisms: 23, 58
- Pantothenate and CoA biosynthesis: 23, 47
- Ubiquinone and other terpenoid-quinone biosynthesis: 22, 18
- Phenylalanine metabolism: 22, 34
- Benzoate degradation: 21, 31
- Nitrogen metabolism: 21, 41
- Histidine metabolism: 21, 46
- Folate biosynthesis: 21, 21
- Propanoate metabolism: 20, 27
- Tryptophan metabolism: 20, 33
- Fatty acid elongation: 19, 14
- Terpenoid backbone biosynthesis: 19, 31
- Tyrosine metabolism: 19, 27
- Nicotinate and nicotinamide metabolism: 19, 26
- Glutathione metabolism: 18, 28
- Lysine biosynthesis: 18, 36
- Vitamin B6 metabolism: 18, 14
- Galactose metabolism: 17, 22
- Pentose and glucuronate interconversions: 15, 27
- Lysine degradation: 15, 25
- Sulfur metabolism: 15, 22
- Naphthalene degradation: 15, 9
- Peptidoglycan biosynthesis: 14, 20
- Cyanoamino acid metabolism: 13, 17
- Riboflavin metabolism: 13, 16
- Biotin metabolism: 13, 18
- Inositol phosphate metabolism: 12, 16
- beta-Alanine metabolism: 12, 20
- Selenocompound metabolism: 12, 13
- Lipopolysaccharide biosynthesis: 12, 19
- Thiamine metabolism: 12, 17
- Biosynthesis of unsaturated fatty acids: 11, 17
- Aminobenzoate degradation: 10, 15
- Geraniol degradation: 9, 7
- Styrene degradation: 9, 8
- Glycerolipid metabolism: 9, 21
- Streptomycin biosynthesis: 9, 25
- alpha-Linolenic acid metabolism: 9, 13
- Dioxin degradation: 9, 7
- Polycyclic aromatic hydrocarbon degradation: 9, 4
- Chloroalkane and chloroalkene degradation: 9, 21
- C5-Branched dibasic acid metabolism: 8, 17
- Chlorocyclohexane and chlorobenzene degradation: 8, 3
- Xylene degradation: 8, 7
- Taurine and hypotaurine metabolism: 7, 20
- Ascorbate and aldarate metabolism: 6, 11
- D-Glutamine and D-glutamate metabolism: 6, 24
- Toluene degradation: 6, 7
- Limonene and pinene degradation: 6, 9
- Steroid degradation: 6, 2
- Synthesis and degradation of ketone bodies: 4, 9
- Tropane, piperidine and pyridine alkaloid biosynthesis: 4, 8
- Bisphenol degradation: 4, 9
- Phosphonate and phosphinate metabolism: 4, 4
- Polyketide sugar unit biosynthesis: 4, 14
- Arachidonic acid metabolism: 4, 6
- Nitrotoluene degradation: 4, 5
- Lipoic acid metabolism: 4, 2
- Caffeine metabolism: 4, 0
- Glucosinolate biosynthesis: 3, 7
- Caprolactam degradation: 3, 8
- D-Arginine and D-ornithine metabolism: 3, 2
- D-Alanine metabolism: 3, 6
- Butirosin and neomycin biosynthesis: 3, 4
- Retinol metabolism: 3, 5
- Atrazine degradation: 2, 8
- Penicillin and cephalosporin biosynthesis: 2, 3
- Novobiocin biosynthesis: 2, 7
- Isoquinoline alkaloid biosynthesis: 2, 5
- Ethylbenzene degradation: 2, 3
- Sphingolipid metabolism: 2, 1
- Phenylpropanoid biosynthesis: 2, 1
- Benzoxazinoid biosynthesis: 1, 4
- Biosynthesis of vancomycin group antibiotics: 1, 6
- Tetracycline biosynthesis: 1, 4
- Aflatoxin biosynthesis: 1, 4
- Zeatin biosynthesis: 1, 1
- Biosynthesis of siderophore group nonribosomal peptides: 1, 1
- Biosynthesis of ansamycins: 1, 2
- Biosynthesis of type II polyketide products: 1, 2
- Sesquiterpenoid and triterpenoid biosynthesis: 1, 0
- Insect hormone biosynthesis: 1, 0

Biomass reaction BIOMASS_REACTION: glycine + L-tyrosine zwitterion + L-aspartate(1-) + L-lysinium(1+) + L-threonine zwitterion + L-isoleucine zwitterion + L-leucine zwitterion + L-valine zwitterion + L-argininium(1+) + L-asparagine zwitterion + glutamate(1-) + L-glutamine zwitterion + L-proline + L-histidine zwitterion + L-alanine zwitterion + L-serine + L-cysteine zwitterion + L-methionine zwitterion + L-phenylalanine + L-tryptophan zwitterion + AMP + GMP(3-) + CMP + UMP(2-) + dAMP + dGMP(2-) + dCMP(2-) + dTMP + glycogen + ATP => ADP + phosphate + biomass